acrylonitrile degradation I in an organism or community that the file does not name
Subsystem of Bacteria_sp_5 (MetabioinfomicsLab/Sanguineti_2025_code), a genome-scale metabolic model of an organism or community that the file does not name. It holds 8 reactions and 1 gene.

reaction | equation | compartment | EC | gene rule | PMID
Acetamide amidohydrolase | H2O + Acetamide => NH3 + Acetate | cytosol | 3.5.1.4 | mca_mca_bin_89263_contig_106256_1948_1214 | -
2-phenylacetamide amidohydrolase | H2O + H+ + 2-Phenylacetamide => NH3 + PACT | cytosol | 3.5.1.4 | mca_mca_bin_89263_contig_106256_1948_1214 | -
Indole-3-acetamide amidohydrolase | H2O + Indole-3-acetamide => NH3 + Indoleacetate | cytosol | 3.5.1.4 | mca_mca_bin_89263_contig_106256_1948_1214 | -
4-Guanidinobutanamide amidohydrolase | H2O + 4-Guanidinobutanamide => NH3 + 4-Guanidinobutanoate | cytosol | 3.5.1.4 | mca_mca_bin_89263_contig_106256_1948_1214 | -
AMID5 | H2O + Acrylamide => NH3 + Acrylate | cytosol | 3.5.1.4 | mca_mca_bin_89263_contig_106256_1948_1214 | -
Acylamide aminohydrolase | H2O + Benzamide => NH3 + Benzoate | cytosol | 3.5.1.4 | mca_mca_bin_89263_contig_106256_1948_1214 | -
Monocarboxylic acid amide amidohydrolase | H2O + Monocarboxylic acid amide => NH3 + Carboxylic acid | cytosol | 3.5.1.4 | mca_mca_bin_89263_contig_106256_1948_1214 | -
Nicotinamidase | H2O + Nicotinamide => NH3 + Niacin | cytosol | 3.5.1.4 | mca_mca_bin_89263_contig_106256_1948_1214 | -